Cardiolipin Biosynthesis CL(15:0/16:0/18:0/18:1(11Z)) (SMP0097796, PW098819)

Organism: Drosophila melanogaster
Category: Metabolite Pathway / Metabolic

Description
Cardiolipin (CL) is an important component of the inner mitochondrial membrane where it constitutes about 20% of the total lipid composition. It is essential for the optimal function of numerous enzymes that are involved in mitochondrial energy metabolism (Wikipedia). Cardiolipin biosynthesis occurs mainly in the mitochondria, but there also exists an alternative synthesis route for CDP-diacylglycerol that takes place in the endoplasmic reticulum. This second route may supplement this pathway. All membrane-localized enzymes are coloured dark green in the image. First, dihydroxyacetone phosphate (or glycerone phosphate) from glycolysis is used by the cytosolic enzyme glycerol-3-phosphate dehydrogenase [NAD(+)] to synthesize sn-glycerol 3-phosphate. Second, the mitochondrial outer membrane enzyme glycerol-3-phosphate acyltransferase esterifies an acyl-group to the sn-1 position of sn-glycerol 3-phosphate to form 1-acyl-sn-glycerol 3-phosphate (lysophosphatidic acid or LPA). Third, the enzyme 1-acyl-sn-glycerol-3-phosphate acyltransferase converts LPA into phosphatidic acid (PA or 1,2-diacyl-sn-glycerol 3-phosphate) by esterifying an acyl-group to the sn-2 position of the glycerol backbone. PA is then transferred to the inner mitochondrial membrane to continue cardiolipin synthesis. Fourth, magnesium-dependent phosphatidate cytidylyltransferase catalyzes the conversion of PA into CDP-diacylglycerol. Fifth, CDP-diacylglycerol--glycerol-3-phosphate 3-phosphatidyltransferase synthesizes phosphatidylglycerophosphate (PGP). Sixth, phosphatidylglycerophosphatase and protein-tyrosine phosphatase dephosphorylates PGP to form phosphatidylglycerol (PG). Last, cardiolipin synthase catalyzes the synthesis of cardiolipin by transferring a phosphatidyl group from a second CDP-diacylglycerol to PG. It requires a divalent metal cation cofactor.

Steps
1. NADH + Dihydroxyacetone phosphate + Hydrogen Ion => NAD + Glycerol 3-phosphate; enzyme: Glycerol-3-phosphate dehydrogenase [NAD(+)], cytoplasmic (Gpdh)
2. Pentadecanoyl-CoA + Glycerol 3-phosphate => Coenzyme A + LPA(15:0/0:0); enzyme: BcDNA.GH07066 (mino)
3. Palmityl-CoA + LPA(15:0/0:0) => Coenzyme A + PA(15:0/16:0); enzyme: 1-acyl-sn-glycerol-3-phosphate acyltransferase (Agpat1)
4. Transport: PA(15:0/16:0) [Mitochondrial Outer Membrane] => PA(15:0/16:0) [Mitochondrial Inner Membrane]
5. Cytidine triphosphate + PA(15:0/16:0) => CDP-DG(15:0/16:0) + Pyrophosphate; enzyme: Phosphatidate cytidylyltransferase (CdsA-RA); EC 2.7.7.41
6. CDP-DG(15:0/16:0) + Glycerol 3-phosphate => Cytidine monophosphate + PGP(15:0/16:0); enzyme: CDP-diacylglycerol--glycerol-3-phosphate 3-phosphatidyltransferase (PL D); EC 2.7.8.5
7. PGP(15:0/16:0) + Water => PG(15:0/16:0) + Phosphate; enzyme: Phosphatidylglycerophosphatase and protein-tyrosine phosphatase 1 (PTPMT1)
8. PG(15:0/16:0) + CDP-DG(18:0/18:1(11Z)) => Cytidine monophosphate + CL(15:0/16:0/18:0/18:1(11Z)); enzyme: Probable cardiolipin synthase (CMP-forming) (CLS)

Linked pathways
Glycolysis via Dihydroxyacetone phosphate

Proteins
Phosphatidate cytidylyltransferase (CdsA-RA, B6IDT4); BcDNA.GH07066 (mino, Q9Y137); 1-acyl-sn-glycerol-3-phosphate acyltransferase (Agpat1, Q9VYJ4); Glycerol-3-phosphate dehydrogenase [NAD(+)], cytoplasmic (Gpdh, Q9VML0); CDP-diacylglycerol--glycerol-3-phosphate 3-phosphatidyltransferase (PL D, Q9VE36); Phosphatidylglycerophosphatase and protein-tyrosine phosphatase 1 (PTPMT1, Q9VCI6); Probable cardiolipin synthase (CMP-forming) (CLS, Q9VBN4)

Metabolites
CDP-DG(15:0/16:0); CDP-DG(18:0/18:1(11Z)); CL(15:0/16:0/18:0/18:1(11Z)); Coenzyme A; Cytidine monophosphate; Cytidine triphosphate; Dihydroxyacetone phosphate; Glycerol 3-phosphate; Hydrogen Ion; LPA(15:0/0:0); NAD; NADH; PA(15:0/16:0); PG(15:0/16:0); PGP(15:0/16:0); Palmityl-CoA; Pentadecanoyl-CoA; Phosphate; Pyrophosphate; Water

References
PMID 21676256, PMID 22409430, PMID 21985965, PMID 10731132, PMID 12537568, PMID 12537572